# Cardiolipin Biosynthesis CL(22:5(7Z,10Z,13Z,16Z,19Z)/22:5(7Z,10Z,13Z,16Z,19Z)/22:6(4Z,7Z,10Z,13Z,16Z,19Z)/18:2(9Z,12Z)) (SMP0030141, PW031019)

Organism: Homo sapiens
Category: Metabolic

## Summary
Cardiolipin (CL) is an important component of the inner mitochondrial membrane where it constitutes about 20% of the total lipid composition. It is essential for the optimal function of numerous enzymes that are involved in mitochondrial energy metabolism. (Wikipedia) Cardiolipin biosynthesis occurs mainly in the mitochondria, but there also exists an alternative synthesis route for CDP-diacylglycerol that takes place in the endoplasmic reticulum. This second route may supplement this pathway. All membrane-localized enzymes are coloured dark green in the image. First, dihydroxyacetone phosphate (or glycerone phosphate) from glycolysis is used by the cytosolic enzyme glycerol-3-phosphate dehydrogenase [NAD(+)] to synthesize sn-glycerol 3-phosphate. Second, the mitochondrial outer membrane enzyme glycerol-3-phosphate acyltransferase esterifies an acyl-group to the sn-1 position of sn-glycerol 3-phosphate to form 1-acyl-sn-glycerol 3-phosphate (lysophosphatidic acid or LPA). Third, the enzyme 1-acyl-sn-glycerol-3-phosphate acyltransferase converts LPA into phosphatidic acid (PA or 1,2-diacyl-sn-glycerol 3-phosphate) by esterifying an acyl-group to the sn-2 position of the glycerol backbone. PA is then transferred to the inner mitochondrial membrane to continue cardiolipin synthesis. Fourth, magnesium-dependent phosphatidate cytidylyltransferase catalyzes the conversion of PA into CDP-diacylglycerol. Fifth, CDP-diacylglycerol--glycerol-3-phosphate 3-phosphatidyltransferase synthesizes phosphatidylglycerophosphate (PGP). Sixth, phosphatidylglycerophosphatase and protein-tyrosine phosphatase dephosphorylates PGP to form phosphatidylglycerol (PG). Last, cardiolipin synthase catalyzes the synthesis of cardiolipin by transferring a phosphatidyl group from a second CDP-diacylglycerol to PG. It requires a divalent metal cation cofactor.

## Reactions and transport
1. NADH + Dihydroxyacetone phosphate + Hydrogen Ion => NAD + Glycerol 3-phosphate; enzyme: Glycerol-3-phosphate dehydrogenase [NAD(+)], cytoplasmic (GPD1)
2. Clupanodonoyl-CoA + Glycerol 3-phosphate => Coenzyme A + LPA(22:5(7Z,10Z,13Z,16Z,19Z)/0:0); enzyme: Glycerol-3-phosphate acyltransferase 1, mitochondrial (GPAM)
3. Clupanodonoyl-CoA + LPA(22:5(7Z,10Z,13Z,16Z,19Z)/0:0) => Coenzyme A + PA(22:5(7Z,10Z,13Z,16Z,19Z)/22:5(7Z,10Z,13Z,16Z,19Z)); enzyme: 1-acyl-sn-glycerol-3-phosphate acyltransferase epsilon (AGPAT5)
4. Cytidine triphosphate + PA(22:5(7Z,10Z,13Z,16Z,19Z)/22:5(7Z,10Z,13Z,16Z,19Z)) => CDP-DG(22:5(7Z,10Z,13Z,16Z,19Z)/22:5(7Z,10Z,13Z,16Z,19Z)) + Pyrophosphate; enzyme: Phosphatidate cytidylyltransferase 2 (CDS2); EC 2.7.7.41
5. CDP-DG(22:5(7Z,10Z,13Z,16Z,19Z)/22:5(7Z,10Z,13Z,16Z,19Z)) + Glycerol 3-phosphate => Cytidine monophosphate + PGP(22:5(7Z,10Z,13Z,16Z,19Z)/22:5(7Z,10Z,13Z,16Z,19Z)); enzyme: CDP-diacylglycerol--glycerol-3-phosphate 3-phosphatidyltransferase, mitochondrial (PGS1); EC 2.7.8.5
6. Water + PGP(22:5(7Z,10Z,13Z,16Z,19Z)/22:5(7Z,10Z,13Z,16Z,19Z)) => PG(22:5(7Z,10Z,13Z,16Z,19Z)/22:5(7Z,10Z,13Z,16Z,19Z)) + Phosphate; enzyme: Phosphatidylglycerophosphatase and protein-tyrosine phosphatase 1 (PTPMT1)
7. CDP-DG(22:6(4Z,7Z,10Z,13Z,16Z,19Z)/18:2(9Z,12Z)) + PG(22:5(7Z,10Z,13Z,16Z,19Z)/22:5(7Z,10Z,13Z,16Z,19Z)) => Cytidine monophosphate + CL(22:5(7Z,10Z,13Z,16Z,19Z)/22:5(7Z,10Z,13Z,16Z,19Z)/22:6(4Z,7Z,10Z,13Z,16Z,19Z)/18:2(9Z,12Z)); enzyme: Cardiolipin synthase (CRLS1)

## Linked pathways
Glycolysis via Dihydroxyacetone phosphate

## Proteins
Phosphatidate cytidylyltransferase 2 (CDS2, O95674); Cardiolipin synthase (CRLS1, Q9UJA2); CDP-diacylglycerol--glycerol-3-phosphate 3-phosphatidyltransferase, mitochondrial (PGS1, Q32NB8); Glycerol-3-phosphate acyltransferase 1, mitochondrial (GPAM, Q9HCL2); Glycerol-3-phosphate dehydrogenase [NAD(+)], cytoplasmic (GPD1, P21695); Phosphatidylglycerophosphatase and protein-tyrosine phosphatase 1 (PTPMT1, Q8WUK0); 1-acyl-sn-glycerol-3-phosphate acyltransferase epsilon (AGPAT5, Q9NUQ2)

## Metabolites
CDP-DG(22:5(7Z,10Z,13Z,16Z,19Z)/22:5(7Z,10Z,13Z,16Z,19Z)); CDP-DG(22:6(4Z,7Z,10Z,13Z,16Z,19Z)/18:2(9Z,12Z)); CL(22:5(7Z,10Z,13Z,16Z,19Z)/22:5(7Z,10Z,13Z,16Z,19Z)/22:6(4Z,7Z,10Z,13Z,16Z,19Z)/18:2(9Z,12Z)); Clupanodonoyl-CoA; Coenzyme A; Cytidine monophosphate; Cytidine triphosphate; Dihydroxyacetone phosphate; Glycerol 3-phosphate; Hydrogen Ion; LPA(22:5(7Z,10Z,13Z,16Z,19Z)/0:0); NAD; NADH; PA(22:5(7Z,10Z,13Z,16Z,19Z)/22:5(7Z,10Z,13Z,16Z,19Z)); PG(22:5(7Z,10Z,13Z,16Z,19Z)/22:5(7Z,10Z,13Z,16Z,19Z)); PGP(22:5(7Z,10Z,13Z,16Z,19Z)/22:5(7Z,10Z,13Z,16Z,19Z)); Phosphate; Pyrophosphate; Water

## References
PMID 16678169, PMID 21173190, PMID 22409430, PMID 18238778, PMID 16460752, PMID 24549054, PMID 7772607, PMID 14702039, PMID 17974005